AGORA 1.03 Plesiomonas shigelloides 302-73: Ubiquinone and other terpenoid-quinone biosynthesis
Organism: Plesiomonas shigelloides 302-73
28 reactions and 24 genes.

reaction | equation | compartment | EC | gene rule | PMID
oxidoreductase | 2-Octaprenyl-3-methyl-6-methoxy-1,4-benzoquinone + NADPH + O2 => H2O + NADP+ + 2-Octaprenyl-3-methyl-5-hydroxy-6-methoxy-1,4-benzoquinone | cytosol | - | g.31988.CDS.2488 or g.31988.CDS.2611 | -
Chorismate pyruvate lyase | chorismate => 4-hydroxybenzoate + pyruvate | cytosol | 4.1.3.40 | 1315976.3.peg.1171 | -
Hydroxybenzoate octaprenyltransferase | 4-hydroxybenzoate + all-trans-Octaprenyl diphosphate => 3-Octaprenyl-4-hydroxybenzoate + Diphosphate | cytosol | 2.5.1.39 | 1315976.3.peg.1170 | -
Octaprenyl-hydroxybenzoate decarboxylase | 3-Octaprenyl-4-hydroxybenzoate + H+ => 2-Octaprenylphenol + CO2 | cytosol | 4.1.1.98 | 1315976.3.peg.3267 and 1315976.3.peg.455 | -
R04987 | 2-Octaprenylphenol + H+ + NADPH + O2 => 2-Octaprenyl-6-hydroxyphenol + H2O + NADP+ | cytosol | - | g.31988.CDS.1272 | -
2-octaprenyl-6-hydroxyphenol methylase | 2-Octaprenyl-6-hydroxyphenol + S-Adenosyl-L-methionine => 2-Octaprenyl-6-methoxyphenol + S-Adenosyl-L-homocysteine + H+ | cytosol | 2.1.1.222 | 1315976.3.peg.2297 | -
2-octaprenyl-6-methoxyphenol hydroxylase | 2-Octaprenyl-6-methoxyphenol + O2 => 2-Octaprenyl-6-methoxy-1,4-benzoquinone + H2O | cytosol | - | g.31988.CDS.2180 | -
2-octaprenyl-6-methoxyphenol hydroxylase | 2-Octaprenyl-6-methoxyphenol + 0.5 O2 => 2-Octaprenyl-6-methoxy-1,4-benzoquinol | cytosol | - | 1315976.3.peg.2665 | -
2-Octaprenyl-6-methoxy-benzoquinol methylase | 2-Octaprenyl-6-methoxy-1,4-benzoquinol + S-Adenosyl-L-methionine => 2-Octaprenyl-3-methyl-6-methoxy- 1,4-benzoquinol + S-Adenosyl-L-homocysteine + H+ | cytosol | 2.1.1.201 | 1315976.3.peg.1400 | -
2-Octaprenyl-3-methyl-6-methoxy-1,4-benzoquinol hydroxylase | 2-Octaprenyl-3-methyl-6-methoxy- 1,4-benzoquinol + 0.5 O2 => 2-Octaprenyl-3-methyl-5-hydroxy-6-methoxy-1,4-benzoquinol | cytosol | - | 1315976.3.peg.2521 or 1315976.3.peg.2664 | -
3-Dimethylubiquinonol 3-methyltransferase | 2-Octaprenyl-3-methyl-5-hydroxy-6-methoxy-1,4-benzoquinol + S-Adenosyl-L-methionine => S-Adenosyl-L-homocysteine + H+ + Ubiquinol-8 | cytosol | 2.1.1.64 | 1315976.3.peg.2297 | -
S-adenosylmethione:2-demthylmenaquinone methyltransferase (menaquinone 8) | 2-Demethylmenaquinone 8 + S-Adenosyl-L-methionine <=> S-Adenosyl-L-homocysteine + H+ + Menaquinone 8 | cytosol | - | g.31988.CDS.1287 | -
2-heptaprenyl-1,4-naphthoquinone methyltransferase (EC 2.1.1.163) | S-Adenosyl-L-methionine + Demethylphylloquinone <=> S-Adenosyl-L-homocysteine + H+ + phylloquinone | cytosol | - | g.31988.CDS.1287 or g.31988.CDS.1287 | -
2-Octaprenyl-3-methyl-6-methoxy-1,4-benzoquinol hydroxylase (anaerobic) | 2-Octaprenyl-3-methyl-6-methoxy- 1,4-benzoquinol + 2 ATP + 3 H2O + NAD+ => 2-Octaprenyl-3-methyl-5-hydroxy-6-methoxy-1,4-benzoquinol + 2 ADP + 3 H+ + NADH + 2 phosphate | cytosol | - | - | -
2-octaprenyl-6-methoxyphenol hydroxylase (anaerobic) | 2-Octaprenyl-6-methoxyphenol + 2 ATP + 3 H2O + NAD+ => 2-Octaprenyl-6-methoxy-1,4-benzoquinol + 2 ADP + 3 H+ + NADH + 2 phosphate | cytosol | - | - | -
2-Octaprenylphenol hydroxylase | 2-Octaprenylphenol + 0.5 O2 => 2-Octaprenyl-6-hydroxyphenol | cytosol | - | 1315976.3.peg.1402 | -
2-Octaprenylphenol hydroxylase (anaerobic) | 2-Octaprenylphenol + 2 ATP + 3 H2O + NAD+ => 2-Octaprenyl-6-hydroxyphenol + 2 ADP + 3 H+ + NADH + 2 phosphate | cytosol | - | - | -
isochorismate synthase | chorismate <=> Isochorismate | cytosol | 5.4.4.2 | 1315976.3.peg.2313 | -
2-succinyl-5-enolpyruvyl-6-hydroxy-3-cyclohexene-1-carboxylic-acid synthase | 2-Oxoglutarate + H+ + Isochorismate => 2-Succinyl-5-enolpyruvyl-6-hydroxy-3-cyclohexene-1-carboxylate + CO2 | cytosol | - | 1315976.3.peg.2312 | -
2-succinyl-6-hydroxy-2,4-cyclohexadiene-1-carboxylate synthase | 2-Succinyl-5-enolpyruvyl-6-hydroxy-3-cyclohexene-1-carboxylate => 2-Succinyl-6-hydroxy-2,4-cyclohexadiene-1-carboxylate + pyruvate | cytosol | 4.2.99.20 | 1315976.3.peg.2311 | -
O-succinylbenzoate-CoA synthase | 2-Succinyl-6-hydroxy-2,4-cyclohexadiene-1-carboxylate => H2O + o-Succinylbenzoate | cytosol | 4.2.1.113 | 1315976.3.peg.2309 | -
o-succinylbenzoate-CoA ligase | ATP + CoA + o-Succinylbenzoate => AMP + Diphosphate + O-Succinylbenzoyl-CoA | cytosol | 6.2.1.26 | 1315976.3.peg.2308 | -
1,4-dihydroxy-2-naphthoyl-CoA synthase | H+ + O-Succinylbenzoyl-CoA => 1,4-Dihydroxy-2-naphthoyl-CoA + H2O | cytosol | - | 1315976.3.peg.2310 | -
naphthoate synthase | O-Succinylbenzoyl-CoA => CoA + 1,4-Dihydroxy-2-naphthoate | cytosol | 4.1.3.36 | g.31988.CDS.2198 | -
1,4-dihydroxy-2-naphthoate octaprenyltransferase (EC 2.5.1.74) | 1,4-Dihydroxy-2-naphthoate + Phytyl diphosphate <=> CO2 + Demethylphylloquinone + H+ + Diphosphate | cytosol | - | g.31988.CDS.3002 | -
1,4-dihydroxy-2-naphthoate octaprenyltransferase | 1,4-Dihydroxy-2-naphthoate + all-trans-Octaprenyl diphosphate => 2-Demethylmenaquinone 8 + CO2 + H+ + Diphosphate | cytosol | - | 1315976.3.peg.3138 | -
1,4-dihydroxy-2-naphthoate octaprenyltransferase | 1,4-Dihydroxy-2-naphthoate + H+ + all-trans-Octaprenyl diphosphate => 2-Demethylmenaquinol 8 + CO2 + Diphosphate | cytosol | 2.5.1.74 | g.31988.CDS.3002 | -
S-adenosylmethione:2-demthylmenaquinole methyltransferase (menaquinone 8) | 2-Demethylmenaquinol 8 + S-Adenosyl-L-methionine => S-Adenosyl-L-homocysteine + H+ + Menaquinol 8 | cytosol | 2.1.1.163 | 1315976.3.peg.1400 | -

Genes: g.31988.CDS.2488, g.31988.CDS.2611, g.31988.CDS.2180, 1315976.3.peg.1400, g.31988.CDS.1287, 1315976.3.peg.1171, g.31988.CDS.3002, 1315976.3.peg.3138, 1315976.3.peg.2310, 1315976.3.peg.2297, 1315976.3.peg.1170, 1315976.3.peg.2313, g.31988.CDS.1272, g.31988.CDS.2198, 1315976.3.peg.2521, 1315976.3.peg.2664, 1315976.3.peg.2665, 1315976.3.peg.3267, 1315976.3.peg.455, 1315976.3.peg.1402, 1315976.3.peg.2312, 1315976.3.peg.2311, 1315976.3.peg.2308, 1315976.3.peg.2309